One subsystem of AGORA2 Enterococcus faecalis S613, a genome-scale metabolic model of Enterococcus faecalis S613, version 2.01: 4 reactions and 10 genes.

reaction | equation | compartment | EC | gene rule | PMID
CDP-3,6-dideoxy-D-glucose 2-epimerase | CDP-3,6-dideoxy-D-glucose ⇌ CDP-3,6-dideoxy-D-mannose | cytosol | - | HMPREF9376_RS12980 or WP_002390715.1 | -
Glucose-1-Phosphate Thymidylyltransferase | dTTP + D-Glucose 1-phosphate + H+ → dTDP-glucose(2-) + Diphosphate | cytosol | 2.7.7.24 | HMPREF9376_RS10400 or WP_002364387.1 | -
DTDPglucose 4, 6-Dehydratase | dTDP-glucose(2-) → dTDP-4-dehydro-6-deoxy-alpha-D-glucose(2-) + H2O | cytosol | 4.2.1.46 | HMPREF9376_RS10410 or WP_002369104.1 or HMPREF9376_RS04070 or WP_002359895.1 | -
ATP:D-ribose-5-phosphate 1-phosphotransferase | ATP + alpha-D-Ribose 5-phosphate ⇌ ADP + H+ + D-Ribose 1,5-bisphosphate | cytosol | - | WP_002356618.1 or HMPREF9376_RS05635 | -

Subsystem: Nucleotide sugar metabolism